Lactobacillus agilis strain La3 (Tjmoutinho/Lactobacillus): One carbon pool by folate
Organism: Ligilactobacillus agilis
10 reactions and 6 genes.
The model file names no subsystems; reactions are grouped by the subsystem or pathway that their identifiers have in BiGG, VMH, KEGG or MetaCyc, so a group may be only a fragment of its pathway.

1. 5,10-methylenetetrahydrofolate:NADP+ oxidoreductase (rxn00907_c), EC 1.5.1.5
   NADP + 5-10-Methylenetetrahydrofolate ⇌ NADPH + 5-10-Methenyltetrahydrofolate  (cytosol)
   Genes: 1601_._9_._peg_._1103 and 1601_._9_._peg_._1103

2. 5,10-Methenyltetrahydrofolate 5-hydrolase(decyclizing) (rxn01211_c), EC 3.5.4.9
   H2O + 5-10-Methenyltetrahydrofolate ⇌ H+ + 10-Formyltetrahydrofolate  (cytosol)
   Genes: 1601_._9_._peg_._866 or (1601_._9_._peg_._1103 and 1601_._9_._peg_._1103)

3. Formate:tetrahydrofolate ligase (ADP-forming) (rxn00690_c), EC 6.3.4.3
   ATP + Formate + Tetrahydrofolate ⇌ ADP + Phosphate + 10-Formyltetrahydrofolate  (cytosol)
   Genes: 1601_._9_._peg_._866

4. rxn03005 (rxn03005_c), EC 2.1.2.2
   2 H+ + Tetrahydrofolate + N-Formyl-GAR ⇌ H2O + 5-10-Methenyltetrahydrofolate + GAR  (cytosol)
   Genes: 1601_._9_._peg_._430

5. S-Aminomethyldihydrolipoylprotein:(6S)-tetrahydrofolate aminomethyltransferase (ammonia-forming) (rxn01652_c), EC 2.1.2.10
   H2O + 5-10-Methenyltetrahydrofolate ⇌ H+ + 5-Formyltetrahydrofolate  (cytosol)
   Genes: 1601_._9_._peg_._430

6. 5-Formyltetrahydrofolate:L-glutamate N-formiminotransferase (rxn02283_c), EC 2.1.2.5
   L-Glutamate + 5-Formyltetrahydrofolate ⇌ H+ + Tetrahydrofolate + N-Formyl-L-glutamate  (cytosol)
   Genes: 1601_._9_._peg_._1338

7. 5,6,7,8-Tetrahydrofolate:NADP+ oxidoreductase (rxn00686_c), EC 1.5.1.3
   NADP + Tetrahydrofolate ⇌ NADPH + H+ + Dihydrofolate  (cytosol)
   Genes: 1601_._9_._peg_._843

8. Dihydrofolate:NADP+ oxidoreductase (rxn01602_c), EC 1.5.1.3
   NADP + Dihydrofolate ⇌ NADPH + H+ + Folate  (cytosol)
   Genes: 1601_._9_._peg_._843

9. 5-Formyltetrahydrofolate cyclo-ligase (ADP-forming) (rxn01653_c), EC 6.3.3.2
   ATP + 5-Formyltetrahydrofolate → ADP + Phosphate + 5-10-Methenyltetrahydrofolate  (cytosol)
   Genes: 1601_._9_._peg_._1353

10. 5-methyltetrahydrofolate:NADP+ oxidoreductase (rxn00910_c), EC 1.5.1.20
   NADPH + H+ + 5-10-Methylenetetrahydrofolate → NADP + 5-Methyltetrahydrofolate  (cytosol)